BiGGr 1045010_15: Nucleotide Salvage Pathway
Organism: Escherichia coli O157 (genome 1045010.15)
128 reactions and 85 genes.
The model file names no subsystems; reactions are grouped by the subsystem or pathway that their identifiers have in BiGG, VMH, KEGG or MetaCyc, so a group may be only a fragment of its pathway.

reaction | equation | compartment | EC | gene rule | PMID
AP5AH: Ap5A hydrolase | P(1),P(5)-bis(5'-adenosyl) pentaphosphate(5-) + H2O => ADP(3-) + ATP(4-) + 2 hydron | cytosol | 3.6.1.61 | PEGABIJF_04676 | -
NDPK5: nucleoside-diphosphate kinase (ATP:dGDP) | ATP(4-) + dGDP(3-) <=> ADP(3-) + dGTP(4-) | cytosol | 2.7.4.6 | PEGABIJF_04283 or PEGABIJF_01368 | -
NDPK6: nucleoside-diphosphate kinase (ATP:dUDP) | ATP(4-) + dUDP(3-) <=> ADP(3-) + dUTP(4-) | cytosol | 2.7.4.6 | PEGABIJF_04283 or PEGABIJF_01368 | -
NDPK8: nucleoside-diphosphate kinase (ATP:dADP) | ATP(4-) + dADP(3-) <=> ADP(3-) + dATP(4-) | cytosol | 2.7.4.6 | PEGABIJF_04283 or PEGABIJF_01368 | -
ADK4: adentylate kinase (ITP) | adenosine 5'-monophosphate(2-) + ITP(4-) <=> ADP(3-) + IDP(3-) | cytosol | - | PEGABIJF_04283 | -
UMPK: UMP kinase | ATP(4-) + uridine 5'-monophosphate(2-) <=> ADP(3-) + UDP(3-) | cytosol | 2.7.4.14, 2.7.4.22, 2.7.4.4 | PEGABIJF_03758 or PEGABIJF_04560 | -
NDPK7: nucleoside-diphosphate kinase (ATP:dCDP) | ATP(4-) + dCDP(3-) <=> ADP(3-) + dCTP(4-) | cytosol | 2.7.4.6 | PEGABIJF_04283 or PEGABIJF_01368 | -
ADK1: adenylate kinase | adenosine 5'-monophosphate(2-) + ATP(4-) <=> 2 ADP(3-) | cytosol | 2.7.4.3 | PEGABIJF_04283 | -
NDPK2: nucleoside-diphosphate kinase (ATP:UDP) | ATP(4-) + UDP(3-) <=> ADP(3-) + UTP(4-) | cytosol | 2.7.4.6 | PEGABIJF_04283 or PEGABIJF_01368 | -
NDPK3: nucleoside-diphosphate kinase (ATP:CDP) | ATP(4-) + CDP(3-) <=> ADP(3-) + CTP(4-) | cytosol | 2.7.4.6 | PEGABIJF_01368 or PEGABIJF_04283 | -
NDPK4: nucleoside-diphosphate kinase (ATP:dTDP) | ATP(4-) + dTDP(3-) <=> ADP(3-) + dTTP(4-) | cytosol | 2.7.4.6 | PEGABIJF_04283 or PEGABIJF_01368 | -
DGK1: deoxyguanylate kinase (dGMP:ATP) | ATP(4-) + 2'-deoxyguanosine 5'-monophosphate(2-) <=> ADP(3-) + dGDP(3-) | cytosol | 2.7.4.12, 2.7.4.13, 2.7.4.8 | PEGABIJF_00195 | -
DTMPK: dTMP kinase | ATP(4-) + dTMP(2-) <=> ADP(3-) + dTDP(3-) | cytosol | 2.7.4.12, 2.7.4.13, 2.7.4.9 | PEGABIJF_03385 | -
NDPK1: nucleoside-diphosphate kinase (ATP:GDP) | ATP(4-) + GDP(3-) <=> ADP(3-) + GTP(4-) | cytosol | 2.7.4.6 | PEGABIJF_04283 or PEGABIJF_01368 | -
ADK3: adentylate kinase (GTP) | adenosine 5'-monophosphate(2-) + GTP(4-) <=> ADP(3-) + GDP(3-) | cytosol | 2.7.4.10, 2.7.4.4 | PEGABIJF_04283 | -
CYTK1: cytidylate kinase (CMP) | ATP(4-) + cytidine 5'-monophosphate(2-) <=> ADP(3-) + CDP(3-) | cytosol | 2.7.4.14, 2.7.4.25 | PEGABIJF_03758 | -
CYTK2: cytidylate kinase (dCMP) | ATP(4-) + 2'-deoxycytosine 5'-monophosphate(2-) <=> ADP(3-) + dCDP(3-) | cytosol | 2.7.4.13, 2.7.4.14, 2.7.4.25 | PEGABIJF_03758 | -
GK1: guanylate kinase (GMP:ATP) | ATP(4-) + guanosine 5'-monophosphate(2-) <=> ADP(3-) + GDP(3-) | cytosol | 2.7.4.8 | PEGABIJF_00195 | -
DADK: deoxyadenylate kinase | ATP(4-) + 2'-deoxyadenosine 5'-monophosphate(2-) <=> ADP(3-) + dADP(3-) | cytosol | 2.7.4.11, 2.7.4.13, 2.7.4.3 | PEGABIJF_04283 | -
NDP3: nucleoside-diphosphatase (GDP) | GDP(3-) + H2O => guanosine 5'-monophosphate(2-) + hydron + phosphate | cytosol | 3.6.1.42, 3.6.1.5, 3.6.1.6 | PEGABIJF_03269 or PEGABIJF_00226 | -
NTD9: 5'-nucleotidase (GMP) | guanosine 5'-monophosphate(2-) + H2O => guanosine + phosphate | cytosol | 3.1.3.5 | PEGABIJF_01140 or PEGABIJF_00490 or PEGABIJF_05077 or PEGABIJF_04098 | -
PUNP3: purine-nucleoside phosphorylase (Guanosine) | guanosine + phosphate <=> guanine + alpha-D-ribose 1-phosphate(2-) | cytosol | 2.4.2.1, 2.4.2.15 | PEGABIJF_04745 | -
GUAPRT: guanine phosphoribosyltransferase | guanine + 5-O-phosphonato-alpha-D-ribofuranosyl diphosphate(5-) => guanosine 5'-monophosphate(2-) + diphosphate(3-) | cytosol | 2.4.2.22, 2.4.2.7, 2.4.2.8 | PEGABIJF_04604 or PEGABIJF_04467 | -
NNATr: nicotinate-nucleotide adenylyltransferase | ATP(4-) + hydron + nicotinate D-ribonucleotide(2-) <=> deamido-NAD(2-) + diphosphate(3-) | cytosol | 2.7.7.1, 2.7.7.18 | PEGABIJF_04131 | -
PUNP4: purine-nucleoside phosphorylase (Deoxyguanosine) | 2'-deoxyguanosine + phosphate <=> 2-deoxy-alpha-D-ribose 1-phosphate(2-) + guanine | cytosol | 2.4.2.1, 2.4.2.4 | PEGABIJF_04745 | -
TMDPP: thymidine phosphorylase | phosphate + thymidine <=> 2-deoxy-alpha-D-ribose 1-phosphate(2-) + thymine | cytosol | 2.4.2.2, 2.4.2.4 | PEGABIJF_04747 | -
PUNP6: purine-nucleoside phosphorylase (Deoxyinosine) | 2'-deoxyinosine + phosphate <=> 2-deoxy-alpha-D-ribose 1-phosphate(2-) + hypoxanthine | cytosol | 2.4.2.1, 2.4.2.4 | PEGABIJF_04745 | -
HXPRT: hypoxanthine phosphoribosyltransferase (Hypoxanthine) | hypoxanthine + 5-O-phosphonato-alpha-D-ribofuranosyl diphosphate(5-) => IMP(2-) + diphosphate(3-) | cytosol | 2.4.2.8 | PEGABIJF_04467 or PEGABIJF_04604 | -
NTD11: 5'-nucleotidase (IMP) | H2O + IMP(2-) => inosine + phosphate | cytosol | 3.1.3.5, 3.1.3.99 | PEGABIJF_01140 or PEGABIJF_00490 | -
PUNP5: purine-nucleoside phosphorylase (Inosine) | inosine + phosphate <=> hypoxanthine + alpha-D-ribose 1-phosphate(2-) | cytosol | 2.4.2.1, 2.4.2.15 | PEGABIJF_04745 | -
HXAND: hypoxanthine dehydrogenase | H2O + hypoxanthine + NAD(1-) => hydron + NADH(2-) + 7H-xanthine | cytosol | 1.17.1.4 | PEGABIJF_00990 and PEGABIJF_00989 and PEGABIJF_00988 | -
ADA: Adenosine deaminase | adenosine + H2O + hydron => inosine + ammonium | cytosol | 3.5.4.4 | PEGABIJF_02619 | -
INSK: insosine kinase | ATP(4-) + inosine => ADP(3-) + hydron + IMP(2-) | cytosol | 2.7.1.73 | PEGABIJF_04280 | -
DADA: Deoxyadenosine deaminase | 2'-deoxyadenosine + H2O + hydron => 2'-deoxyinosine + ammonium | cytosol | 3.5.4.4 | PEGABIJF_02619 | -
ADD: adenine deaminase | adenine + H2O + hydron => hypoxanthine + ammonium | cytosol | 3.5.4.2 | PEGABIJF_00079 | -
CYTD: cytidine deaminase | cytidine + H2O + hydron => ammonium + uridine | cytosol | 3.5.4.5 | PEGABIJF_01795 | -
PYNP2r: pyrimidine-nucleoside phosphorylase (uracil) | phosphate + uridine <=> alpha-D-ribose 1-phosphate(2-) + uracil | cytosol | 2.4.2.2, 2.4.2.3 | PEGABIJF_05322 | -
PUNP1: purine-nucleoside phosphorylase (Adenosine) | adenosine + phosphate <=> adenine + alpha-D-ribose 1-phosphate(2-) | cytosol | 2.4.2.1 | PEGABIJF_04745 | -
ADPT: adenine phosphoribosyltransferase | adenine + 5-O-phosphonato-alpha-D-ribofuranosyl diphosphate(5-) => adenosine 5'-monophosphate(2-) + diphosphate(3-) | cytosol | 2.4.2.7, 2.4.2.8 | PEGABIJF_04288 | -
NTD7: 5'-nucleotidase (AMP) | adenosine 5'-monophosphate(2-) + H2O => adenosine + phosphate | cytosol | 3.1.3.5 | PEGABIJF_01140 or PEGABIJF_05077 or PEGABIJF_00490 or PEGABIJF_04098 | -
ADNK1: adenosine kinase | adenosine + ATP(4-) => ADP(3-) + adenosine 5'-monophosphate(2-) + hydron | cytosol | 2.7.1.20, 2.7.1.74 | PEGABIJF_04283 | -
AMPN: AMP nucleosidase | adenosine 5'-monophosphate(2-) + H2O => adenine + D-ribofuranose 5-phosphate(2-) | cytosol | 3.2.2.4 | PEGABIJF_02164 | -
DCYTD: deoxycytidine deaminase | 2'-deoxycytidine + H2O + hydron => 2'-deoxyuridine + ammonium | cytosol | 3.5.4.5 | PEGABIJF_01795 | -
DURIK1: deoxyuridine kinase (ATP:Deoxyuridine) | ATP(4-) + 2'-deoxyuridine => ADP(3-) + dUMP(2-) + hydron | cytosol | 2.7.1.145, 2.7.1.21 | PEGABIJF_03133 | -
TMDS: thymidylate synthase | dUMP(2-) + (6R)-5,10-methylenetetrahydrofolate(2-) => dihydrofolate(2-) + dTMP(2-) | cytosol | 2.1.1.45 | PEGABIJF_01051 | -
NTD5: 5'-nucleotidase (dTMP) | dTMP(2-) + H2O => phosphate + thymidine | cytosol | 3.1.3.35, 3.1.3.5, 3.1.3.89 | PEGABIJF_01140 or PEGABIJF_04757 or PEGABIJF_01652 or PEGABIJF_05077 | -
TMDK1: thymidine kinase (ATP:thymidine) | ATP(4-) + thymidine => ADP(3-) + dTMP(2-) + hydron | cytosol | 2.7.1.145, 2.7.1.21 | PEGABIJF_03133 | -
DCTPD: dCTP deaminase | dCTP(4-) + H2O + hydron => dUTP(4-) + ammonium | cytosol | 3.5.4.13 | PEGABIJF_01991 | -
DUTPDP: dUTP diphosphatase | dUTP(4-) + H2O => dUMP(2-) + hydron + diphosphate(3-) | cytosol | 3.6.1.-, 3.6.1.23, 3.6.1.9 | PEGABIJF_00203 or PEGABIJF_01689 | -
NTD1: 5'-nucleotidase (dUMP) | dUMP(2-) + H2O => 2'-deoxyuridine + phosphate | cytosol | 3.1.3.5, 3.1.3.89 | PEGABIJF_01140 or PEGABIJF_04757 or PEGABIJF_01652 or PEGABIJF_05077 | -
CSND: Cytosine deaminase | cytosine + H2O + hydron => ammonium + uracil | cytosol | 3.5.4.1 | PEGABIJF_04421 | -
UPPRT: uracil phosphoribosyltransferase | 5-O-phosphonato-alpha-D-ribofuranosyl diphosphate(5-) + uracil => diphosphate(3-) + uridine 5'-monophosphate(2-) | cytosol | 2.4.2.9 | PEGABIJF_01389 | -
NTD2: 5'-nucleotidase (UMP) | H2O + uridine 5'-monophosphate(2-) => phosphate + uridine | cytosol | 3.1.3.5 | PEGABIJF_01140 or PEGABIJF_04757 or PEGABIJF_04098 | -
URIK2: uridine kinase (GTP:Uridine) | GTP(4-) + uridine => GDP(3-) + hydron + uridine 5'-monophosphate(2-) | cytosol | 2.7.1.48 | PEGABIJF_01990 | -
PYK3: Pyruvate Kinase (Anaerobic, GTP forming) | GDP(3-) + hydron + phosphonatoenolpyruvate => GTP(4-) + pyruvate | cytosol | 2.7.1.40 | PEGABIJF_02378 | -
NTPTP2: Nucleoside triphosphate tripolyhydrolase | GTP(4-) + H2O => guanosine + triphosphate(4-) | cytosol | - | PEGABIJF_04569 | -
GSNK: guanosine kinase | ATP(4-) + guanosine => ADP(3-) + guanosine 5'-monophosphate(2-) + hydron | cytosol | 2.7.1.73 | PEGABIJF_04280 | -
DURADx: dihydrouracil dehydrogenase (NAD) | 5,6-dihydrouracil + NAD(1-) <=> hydron + NADH(2-) + uracil | cytosol | 1.3.1.1 | PEGABIJF_01791 and PEGABIJF_01792 | -
3AMACHYD: 3-aminoacrylate hydrolase | (Z)-3-aminoacrylate + H2O + hydron => 3-oxopropanoate + ammonium | cytosol | 3.5.1.- | PEGABIJF_03594 | -
MSAR: malonic semialdehyde reductase | hydron + 3-oxopropanoate + NADPH(4-) => 3-hydroxypropionate + NADP(3-) | cytosol | 1.1.1.-, 1.1.1.298 | PEGABIJF_03595 or PEGABIJF_02800 | -
PYK4: Pyruvate Kinase (Anaerobic, CTP forming) | CDP(3-) + hydron + phosphonatoenolpyruvate => CTP(4-) + pyruvate | cytosol | 2.7.1.40 | PEGABIJF_02378 | -
NTPP4: Nucleoside triphosphate pyrophosphorylase (ctp) | CTP(4-) + H2O => cytidine 5'-monophosphate(2-) + hydron + diphosphate(3-) | cytosol | 3.6.1.65, 3.6.1.8, 3.6.1.9 | PEGABIJF_02479 or PEGABIJF_01098 | -
NTD4: 5'-nucleotidase (CMP) | cytidine 5'-monophosphate(2-) + H2O => cytidine + phosphate | cytosol | 3.1.3.5, 3.1.3.91 | PEGABIJF_01140 or PEGABIJF_04098 | -
CYTDK1: cytidine kinase (ATP) | ATP(4-) + cytidine => ADP(3-) + cytidine 5'-monophosphate(2-) + hydron | cytosol | 2.7.1.213, 2.7.1.48 | PEGABIJF_01990 | -
CMPN: CMP nucleosidase | cytidine 5'-monophosphate(2-) + H2O => cytosine + D-ribofuranose 5-phosphate(2-) | cytosol | 3.2.2.10 | - | -
AP4AS: Ap4A synthetase | 2 ATP(4-) + hydron => P(1),P(4)-bis(5'-adenosyl) tetraphosphate(4-) + diphosphate(3-) | cytosol | 2.7.7 | PEGABIJF_04981 | -
AP4AH: Ap4A hydrolase | P(1),P(4)-bis(5'-adenosyl) tetraphosphate(4-) + H2O => 2 ADP(3-) + 2 hydron | cytosol | 3.6.1.41 | PEGABIJF_04676 | -
PYK2: Pyruvate Kinase (Anaerobic, UTP forming) | hydron + phosphonatoenolpyruvate + UDP(3-) => pyruvate + UTP(4-) | cytosol | 2.7.1.40 | PEGABIJF_02378 | -
NTPP8: Nucleoside triphosphate pyrophosphorylase (utp) | H2O + UTP(4-) => hydron + diphosphate(3-) + uridine 5'-monophosphate(2-) | cytosol | 3.6.1.8, 3.6.1.9 | PEGABIJF_01098 or PEGABIJF_00621 | -
PYK6: Pyruvate Kinase (Anaerobic, dTTP forming) | dTDP(3-) + hydron + phosphonatoenolpyruvate => dTTP(4-) + pyruvate | cytosol | - | PEGABIJF_02378 | -
NTPP7: Nucleoside triphosphate pyrophosphorylase (dttp) | dTTP(4-) + H2O => dTMP(2-) + hydron + diphosphate(3-) | cytosol | 3.6.1.19, 3.6.1.9 | PEGABIJF_01098 or PEGABIJF_01689 or PEGABIJF_00621 | -
PYROX: pyrimidine oxygenase | hydron + NADH(2-) + dioxygen + uracil => NAD(1-) + ureidoperacrylic acid | cytosol | - | PEGABIJF_03596 and PEGABIJF_03591 | -
XAND: xanthine dehydrogenase | H2O + NAD(1-) + 7H-xanthine => hydron + NADH(2-) + 7H-purine-2,6,8-triol | cytosol | 1.17.1.4 | PEGABIJF_00990 and PEGABIJF_00989 and PEGABIJF_00988 | -
DATPHs: dATP amine hydrolysis (spontaneous) | dATP(4-) + H2O + hydron => dITP(4-) + ammonium | cytosol | - | none (spontaneous) | -
NTPP10: Nucleoside triphosphate pyrophosphorylase (ditp) | dITP(4-) + H2O => 2'-deoxyinosine 5'-phosphate(2-) + hydron + diphosphate(3-) | cytosol | 3.6.1.-, 3.6.1.66 | PEGABIJF_00901 | -
NTD12: 5'-nucleotidase (dIMP) | 2'-deoxyinosine 5'-phosphate(2-) + H2O => 2'-deoxyinosine + phosphate | cytosol | - | PEGABIJF_01140 or PEGABIJF_01652 or PEGABIJF_00490 or PEGABIJF_05077 | -
ATPHs: ATP amine hydrolysis (spontaneous) | ATP(4-) + H2O + hydron => ITP(4-) + ammonium | cytosol | 3.5.4.17, 3.5.4.18 | none (spontaneous) | -
NTP10: nucleoside-triphosphatase (ITP) | H2O + ITP(4-) => hydron + IDP(3-) + phosphate | cytosol | 3.6.1, 3.6.1.5 | PEGABIJF_04949 or PEGABIJF_04735 | -
GTPHs: GTP amine hydrolysis (spontaneous) | GTP(4-) + H2O + hydron => ammonium + XTP(4-) | cytosol | - | none (spontaneous) | -
NTP12: nucleoside-triphosphatase (XTP) | H2O + XTP(4-) => hydron + phosphate + XDP(3-) | cytosol | 3.6.1 | PEGABIJF_04735 | -
CBMD: carbamate deaminase | carbamate + 2 hydron => CO2 + ammonium | cytosol | 3.5.1.110, 4.2.1.104 | none (spontaneous) | -
NTP11: nucleoside-triphosphatase (dITP) | dITP(4-) + H2O => 2'-deoxyinosine 5'-diphosphate(3-) + hydron + phosphate | cytosol | - | PEGABIJF_04735 | -
POAACR: peroxyaminoacrylate reductase | NADH(2-) + (Z)-3-aminoperacrylic acid => (Z)-3-aminoacrylate + H2O + NAD(1-) | cytosol | - | PEGABIJF_03593 | -
URACPAH: peroxyureidoacrylate hydrolase | H2O + ureidoperacrylic acid => carbamate + hydron + (Z)-3-aminoperacrylic acid | cytosol | 3.5.1.110 | PEGABIJF_03592 | -
NTP5: nucleoside-triphosphatase (CTP) | CTP(4-) + H2O => CDP(3-) + hydron + phosphate | cytosol | 3.6.1.15, 3.6.1.5 | PEGABIJF_04949 | -
CDPPH: nucleoside-diphosphatase (CDP) | CDP(3-) + H2O => cytidine 5'-monophosphate(2-) + hydron + phosphate | cytosol | 3.6.1.5, 3.6.1.6 | PEGABIJF_00226 | -
NTP3: nucleoside-triphosphatase (GTP) | GTP(4-) + H2O => GDP(3-) + hydron + phosphate | cytosol | 3.6.1.15, 3.6.1.5, 3.6.5.1 | PEGABIJF_04949 or PEGABIJF_04779 or PEGABIJF_01156 or PEGABIJF_00941 or PEGABIJF_01764 or PEGABIJF_00251 or PEGABIJF_04937 | -
DGUNC: diguanylate cyclase | 2 GTP(4-) => c-di-GMP(2-) + 2 diphosphate(3-) | cytosol | - | PEGABIJF_02961 or PEGABIJF_02441 or PEGABIJF_02804 or PEGABIJF_03576 or PEGABIJF_02852 or (PEGABIJF_01988 and PEGABIJF_01989 and PEGABIJF_04375 and PEGABIJF_02252) | -
PUNP7: purine-nucleoside phosphorylase (Xanthosine) | phosphate + xanthosine <=> alpha-D-ribose 1-phosphate(2-) + 7H-xanthine | cytosol | 2.4.2.-, 2.4.2.1 | GAP | -
XPPT: xanthine phosphoribosyltransferase | 5-O-phosphonato-alpha-D-ribofuranosyl diphosphate(5-) + 7H-xanthine => diphosphate(3-) + 5'-xanthylate(2-) | cytosol | 2.4.2.22, 2.4.2.8 | PEGABIJF_04467 | -
NTD10: 5'-nucleotidase (XMP) | H2O + 5'-xanthylate(2-) => phosphate + xanthosine | cytosol | 3.1.3.5 | PEGABIJF_01140 | -
XTSNH: Xanthosine hydrolase | H2O + xanthosine => D-ribofuranose + 7H-xanthine | cytosol | 3.2.2.1 | PEGABIJF_04698 | -
INSH: Inosine hydrolase | H2O + inosine => hypoxanthine + D-ribofuranose | cytosol | 3.2.2.1, 3.2.2.2, 3.2.2.8 | PEGABIJF_04698 | -
NTPP3: Nucleoside triphosphate pyrophosphorylase (dctp) | dCTP(4-) + H2O => 2'-deoxycytosine 5'-monophosphate(2-) + hydron + diphosphate(3-) | cytosol | 3.6.1.12, 3.6.1.65, 3.6.1.9 | PEGABIJF_01689 or PEGABIJF_01098 or PEGABIJF_02479 | -
NTD3: 5'-nucleotidase (dCMP) | 2'-deoxycytosine 5'-monophosphate(2-) + H2O => 2'-deoxycytidine + phosphate | cytosol | 3.1.3.5, 3.1.3.89 | PEGABIJF_01140 or PEGABIJF_01652 or PEGABIJF_05077 | -
NDP7: nucleoside-diphosphatase (UDP) | H2O + UDP(3-) => hydron + phosphate + uridine 5'-monophosphate(2-) | cytosol | 3.1.3.2, 3.6.1.5, 3.6.1.6 | PEGABIJF_00226 | -
NTPP5: Nucleoside triphosphate pyrophosphorylase (datp) | dATP(4-) + H2O => 2'-deoxyadenosine 5'-monophosphate(2-) + hydron + diphosphate(3-) | cytosol | 3.6.1.19, 3.6.1.9 | PEGABIJF_02367 or PEGABIJF_01098 | -
NTD6: 5'-nucleotidase (dAMP) | 2'-deoxyadenosine 5'-monophosphate(2-) + H2O => 2'-deoxyadenosine + phosphate | cytosol | 3.1.3.5, 3.1.3.89 | PEGABIJF_01140 or PEGABIJF_01652 or PEGABIJF_05077 | -
NTPP1: Nucleoside triphosphate pyrophosphorylase (dgtp) | dGTP(4-) + H2O => 2'-deoxyguanosine 5'-monophosphate(2-) + hydron + diphosphate(3-) | cytosol | 3.6.1.-, 3.6.1.19, 3.6.1.9 | PEGABIJF_04628 or PEGABIJF_01098 | -
NTD8: 5'-nucleotidase (dGMP) | 2'-deoxyguanosine 5'-monophosphate(2-) + H2O => 2'-deoxyguanosine + phosphate | cytosol | 3.1.3.5, 3.1.3.89 | PEGABIJF_01140 or PEGABIJF_01652 or PEGABIJF_00490 or PEGABIJF_05077 | -
NTPTP1: Nucleoside triphosphate tripolyhydrolase | dGTP(4-) + H2O => 2'-deoxyguanosine + triphosphate(4-) | cytosol | 3.1.5.1 | PEGABIJF_04569 | -
NTPP6: Nucleoside triphosphate pyrophosphorylase (atp) | ATP(4-) + H2O => adenosine 5'-monophosphate(2-) + hydron + diphosphate(3-) | cytosol | 3.6.1.8, 3.6.1.9 | PEGABIJF_01098 or PEGABIJF_03763 | -
ADNCYC: adenylate cyclase | ATP(4-) => 3',5'-cyclic AMP(1-) + diphosphate(3-) | cytosol | 4.6.1.1 | PEGABIJF_05349 | -
PDE1: 3',5'-cyclic-nucleotide phosphodiesterase | 3',5'-cyclic AMP(1-) + H2O => adenosine 5'-monophosphate(2-) + hydron | cytosol | 3.1.4.17, 3.1.4.53 | PEGABIJF_02853 or PEGABIJF_00825 | -
GP4GH: Gp4G hydrolase | P(1),P(4)-bis(5'-guanosyl) tetraphosphate(4-) + H2O => 2 GDP(3-) + 2 hydron | cytosol | - | PEGABIJF_04676 | -
NTP3pp: nucleoside-triphosphatase (GTP) (periplasm) | GTP(4-) + H2O => GDP(3-) + hydron + phosphate | periplasm | 3.6.1.15, 3.6.1.5, 3.6.5.1 | PEGABIJF_03621 | -
NTD8pp: 5'-nucleotidase (dGMP) | 2'-deoxyguanosine 5'-monophosphate(2-) + H2O => 2'-deoxyguanosine + phosphate | periplasm | 3.1.3.5, 3.1.3.89 | PEGABIJF_05059 or PEGABIJF_04277 | -
23PDE2pp: 2',3'-cyclic-nucleotide phosphodiesterase (UMP) (periplasm) | 2',3'-cyclic UMP(1-) + H2O => 3'-UMP(2-) + hydron | periplasm | 3.1.4.16 | PEGABIJF_04896 | -
3NTD2pp: 3'-nucleotidase (UMP) (periplasm) | 3'-UMP(2-) + H2O => phosphate + uridine | periplasm | 3.1.3.6 | PEGABIJF_04896 or PEGABIJF_04377 | -
23PDE4pp: 2',3'-cyclic-nucleotide phosphodiesterase (CMP) (periplasm) | 2',3'-cyclic CMP(1-) + H2O => 3'-CMP(2-) + hydron | periplasm | 3.1.4.16 | PEGABIJF_04896 | -
3NTD4pp: 3'-nucleotidase (CMP) (periplasm) | 3'-CMP(2-) + H2O => cytidine + phosphate | periplasm | 3.1.3.6 | PEGABIJF_04896 or PEGABIJF_04377 or PEGABIJF_04377 | -
23PDE9pp: 2',3'-cyclic-nucleotide phosphodiesterase (GMP) (periplasm) | 2',3'-cyclic GMP(1-) + H2O => guanosine 3'-monophosphate(2-) + hydron | periplasm | 3.1.4.16 | PEGABIJF_04896 | -
3NTD9pp: 3'-nucleotidase (GMP) (periplasm) | guanosine 3'-monophosphate(2-) + H2O => guanosine + phosphate | periplasm | 3.1.3.6 | PEGABIJF_04896 or PEGABIJF_04377 | -
NTD10pp: 5'-nucleotidase (XMP) | H2O + 5'-xanthylate(2-) => phosphate + xanthosine | periplasm | 3.1.3.5 | PEGABIJF_05059 or PEGABIJF_04277 | -
NTD1pp: 5'-nucleotidase (dUMP) | dUMP(2-) + H2O => 2'-deoxyuridine + phosphate | periplasm | 3.1.3.5, 3.1.3.89 | PEGABIJF_04277 or PEGABIJF_05059 | -
NTD2pp: 5'-nucleotidase (UMP) | H2O + uridine 5'-monophosphate(2-) => phosphate + uridine | periplasm | 3.1.3.5 | PEGABIJF_05059 or PEGABIJF_04277 or PEGABIJF_04377 | -
NTD3pp: 5'-nucleotidase (dCMP) | 2'-deoxycytosine 5'-monophosphate(2-) + H2O => 2'-deoxycytidine + phosphate | periplasm | 3.1.3.5, 3.1.3.89 | PEGABIJF_04277 or PEGABIJF_05059 | -
NTD4pp: 5'-nucleotidase (CMP) | cytidine 5'-monophosphate(2-) + H2O => cytidine + phosphate | periplasm | 3.1.3.5, 3.1.3.91 | PEGABIJF_04277 or PEGABIJF_05059 or PEGABIJF_04377 | -
NTD5pp: 5'-nucleotidase (dTMP) | dTMP(2-) + H2O => phosphate + thymidine | periplasm | 3.1.3.35, 3.1.3.5, 3.1.3.89 | PEGABIJF_05059 or PEGABIJF_04277 | -
NTD6pp: 5'-nucleotidase (dAMP) | 2'-deoxyadenosine 5'-monophosphate(2-) + H2O => 2'-deoxyadenosine + phosphate | periplasm | 3.1.3.5, 3.1.3.89 | PEGABIJF_04277 or PEGABIJF_05059 | -
NTD7pp: 5'-nucleotidase (AMP) | adenosine 5'-monophosphate(2-) + H2O => adenosine + phosphate | periplasm | 3.1.3.5 | PEGABIJF_04277 or PEGABIJF_05059 or PEGABIJF_04377 | -
NTD9pp: 5'-nucleotidase (GMP) | guanosine 5'-monophosphate(2-) + H2O => guanosine + phosphate | periplasm | 3.1.3.5 | PEGABIJF_04277 or PEGABIJF_05059 or PEGABIJF_04377 | -
NTD12pp: 5'-nucleotidase (dIMP) (periplasm) | 2'-deoxyinosine 5'-phosphate(2-) + H2O => 2'-deoxyinosine + phosphate | periplasm | - | PEGABIJF_04277 or PEGABIJF_05059 | -
23PDE7pp: 2',3'-cyclic-nucleotide phosphodiesterase (AMP) (periplasm) | 2',3'-cyclic AMP(1-) + H2O => 3'-AMP(2-) + hydron | periplasm | 3.1.4.16 | PEGABIJF_04896 | -
3NTD7pp: 3'-nucleotidase (AMP) (periplasm) | 3'-AMP(2-) + H2O => adenosine + phosphate | periplasm | 3.1.3.6 | PEGABIJF_04896 or PEGABIJF_04377 | -
NTD11pp: 5'-nucleotidase (IMP) | H2O + IMP(2-) => inosine + phosphate | periplasm | 3.1.3.5, 3.1.3.99 | PEGABIJF_04277 or PEGABIJF_05059 | -
PDE4: 3',5'-cyclic-nucleotide phosphodiesterase | 3',5'-cyclic GMP(1-) + H2O => guanosine 5'-monophosphate(2-) + hydron | cytosol | 3.1.4.17, 3.1.4.35 | PEGABIJF_02853 | -
LDGUNPD: linear diguanylate phosphodiesterase | pGpG(3-) + H2O => 2 guanosine 5'-monophosphate(2-) + hydron | cytosol | - | PEGABIJF_03025 | -